A KEGG organism pathway
Organism: Wolbachia endosymbiont strain TRS of Brugia malayi (Prokaryotes > Bacteria > Alphaproteobacteria > Wolbachia)
The steps and any description are KEGG's general ones. This genome's genes are matched to them by orthology.

Genes:
* Wbm0263: Excinuclease ATPase subunit, UvrA [K03701]
* Wbm0773: Helicase subunit of the DNA excision repair complex, UvrB [K03702]
* Wbm0372: Nuclease subunit of the excinuclease complex, UvrC [K03703]
* Wbm0628: Superfamily I DNA and RNA helicase, UvrD [K03657; EC 5.6.2.4]
* Wbm0548: NAD-dependent DNA ligase, Lig [K01972; EC 6.5.1.2]

Name of this pathway: Nucleotide excision repair - Wolbachia endosymbiont strain TRS of Brugia malayi
KEGG pathway wbm03420
Class: Genetic Information Processing > Replication and repair

Nucleotide excision repair (NER) is a mechanism to recognize and repair bulky DNA damage caused by compounds, environmental carcinogens, and exposure to UV-light. In humans hereditary defects in the NER pathway are linked to at least three diseases: xeroderma pigmentosum (XP), Cockayne syndrome (CS), and trichothiodystrophy (TTD). The repair of damaged DNA involves at least 30 polypeptides within two different sub-pathways of NER known as transcription-coupled repair (TCR-NER) and global genome repair (GGR-NER). TCR refers to the expedited repair of lesions located in the actively transcribed strand of genes by RNA polymerase II (RNAP II). In GGR-NER the first step of damage recognition involves XPC-hHR23B complex together with XPE complex (in prokaryotes, uvrAB complex). The following steps of GGR-NER and TCR-NER are similar.

Related pathways:
* RNA polymerase
